Reactions with no subsystem in Chlamydomonas reinhardtii (part 10 of 25)
Subsystem of model_alt (HerbertYao/algal-pcFBA), a genome-scale metabolic model of Chlamydomonas reinhardtii. It holds 8829 reactions and 77 genes.

3169. enzymeForm_TAGAH1801819Z18111Z_cplx_x(373)
   1.12594 cplx_x(373) -> enzyme_TAGAH1801819Z18111Z  (cytosol)

3170. enzymeForm_TAGAH1801819Z18111Z_rev_cplx_x(373)
   1.12594 cplx_x(373) -> enzyme_TAGAH1801819Z18111Z_rev  (cytosol)

3171. enzymeForm_TAGAH1801819Z1819Z_cplx_x(373)
   1.12594 cplx_x(373) -> enzyme_TAGAH1801819Z1819Z  (cytosol)

3172. enzymeForm_TAGAH1801819Z1819Z_rev_cplx_x(373)
   1.12594 cplx_x(373) -> enzyme_TAGAH1801819Z1819Z_rev  (cytosol)

3173. enzymeForm_TAGAH1801819Z1835Z9Z12Z_cplx_x(373)
   1.12594 cplx_x(373) -> enzyme_TAGAH1801819Z1835Z9Z12Z  (cytosol)

3174. enzymeForm_TAGAH1801819Z1835Z9Z12Z_rev_cplx_x(373)
   1.12594 cplx_x(373) -> enzyme_TAGAH1801819Z1835Z9Z12Z_rev  (cytosol)

3175. enzymeForm_TAGAH1801819Z1845Z9Z12Z15Z_cplx_x(373)
   1.12594 cplx_x(373) -> enzyme_TAGAH1801819Z1845Z9Z12Z15Z  (cytosol)

3176. enzymeForm_TAGAH1801819Z1845Z9Z12Z15Z_rev_cplx_x(373)
   1.12594 cplx_x(373) -> enzyme_TAGAH1801819Z1845Z9Z12Z15Z_rev  (cytosol)

3177. cplxForm_x(368)
   protein_Cre03.g193500 -> cplx_x(368)  (cytosol)

3178. enzymeForm_DAGAH16018111Z_cplx_x(368)
   0.71642 cplx_x(368) -> enzyme_DAGAH16018111Z  (cytosol)

3179. enzymeForm_DAGAH16018111Z_rev_cplx_x(368)
   0.71642 cplx_x(368) -> enzyme_DAGAH16018111Z_rev  (cytosol)

3180. enzymeForm_DAGAH1601819Z_cplx_x(368)
   0.71642 cplx_x(368) -> enzyme_DAGAH1601819Z  (cytosol)

3181. enzymeForm_DAGAH1601819Z_rev_cplx_x(368)
   0.71642 cplx_x(368) -> enzyme_DAGAH1601819Z_rev  (cytosol)

3182. enzymeForm_DAGAH1801819Z_cplx_x(368)
   0.71642 cplx_x(368) -> enzyme_DAGAH1801819Z  (cytosol)

3183. enzymeForm_DAGAH1801819Z_rev_cplx_x(368)
   0.71642 cplx_x(368) -> enzyme_DAGAH1801819Z_rev  (cytosol)

3184. enzymeForm_DAGAH18111Z18111Z_cplx_x(368)
   0.71642 cplx_x(368) -> enzyme_DAGAH18111Z18111Z  (cytosol)

3185. enzymeForm_DAGAH18111Z18111Z_rev_cplx_x(368)
   0.71642 cplx_x(368) -> enzyme_DAGAH18111Z18111Z_rev  (cytosol)

3186. enzymeForm_DAGAH18111Z1819Z_cplx_x(368)
   0.71642 cplx_x(368) -> enzyme_DAGAH18111Z1819Z  (cytosol)

3187. enzymeForm_DAGAH18111Z1819Z_rev_cplx_x(368)
   0.71642 cplx_x(368) -> enzyme_DAGAH18111Z1819Z_rev  (cytosol)

3188. enzymeForm_DAGAH1819Z18111Z_cplx_x(368)
   0.71642 cplx_x(368) -> enzyme_DAGAH1819Z18111Z  (cytosol)

3189. enzymeForm_DAGAH1819Z18111Z_rev_cplx_x(368)
   0.71642 cplx_x(368) -> enzyme_DAGAH1819Z18111Z_rev  (cytosol)

3190. enzymeForm_DAGAH1819Z1819Z_cplx_x(368)
   0.71642 cplx_x(368) -> enzyme_DAGAH1819Z1819Z  (cytosol)

3191. enzymeForm_DAGAH1819Z1819Z_rev_cplx_x(368)
   0.71642 cplx_x(368) -> enzyme_DAGAH1819Z1819Z_rev  (cytosol)

3192. enzymeForm_TAGAH16018111Z160_cplx_x(368)
   0.71642 cplx_x(368) -> enzyme_TAGAH16018111Z160  (cytosol)

3193. enzymeForm_TAGAH16018111Z160_rev_cplx_x(368)
   0.71642 cplx_x(368) -> enzyme_TAGAH16018111Z160_rev  (cytosol)

3194. enzymeForm_TAGAH16018111Z180_cplx_x(368)
   0.71642 cplx_x(368) -> enzyme_TAGAH16018111Z180  (cytosol)

3195. enzymeForm_TAGAH16018111Z180_rev_cplx_x(368)
   0.71642 cplx_x(368) -> enzyme_TAGAH16018111Z180_rev  (cytosol)

3196. enzymeForm_TAGAH16018111Z18111Z_cplx_x(368)
   0.71642 cplx_x(368) -> enzyme_TAGAH16018111Z18111Z  (cytosol)

3197. enzymeForm_TAGAH16018111Z18111Z_rev_cplx_x(368)
   0.71642 cplx_x(368) -> enzyme_TAGAH16018111Z18111Z_rev  (cytosol)

3198. enzymeForm_TAGAH16018111Z1819Z_cplx_x(368)
   0.71642 cplx_x(368) -> enzyme_TAGAH16018111Z1819Z  (cytosol)

3199. enzymeForm_TAGAH16018111Z1819Z_rev_cplx_x(368)
   0.71642 cplx_x(368) -> enzyme_TAGAH16018111Z1819Z_rev  (cytosol)

3200. enzymeForm_TAGAH16018111Z1835Z9Z12Z_cplx_x(368)
   0.71642 cplx_x(368) -> enzyme_TAGAH16018111Z1835Z9Z12Z  (cytosol)

3201. enzymeForm_TAGAH16018111Z1835Z9Z12Z_rev_cplx_x(368)
   0.71642 cplx_x(368) -> enzyme_TAGAH16018111Z1835Z9Z12Z_rev  (cytosol)

3202. enzymeForm_TAGAH16018111Z1845Z9Z12Z15Z_cplx_x(368)
   0.71642 cplx_x(368) -> enzyme_TAGAH16018111Z1845Z9Z12Z15Z  (cytosol)

3203. enzymeForm_TAGAH16018111Z1845Z9Z12Z15Z_rev_cplx_x(368)
   0.71642 cplx_x(368) -> enzyme_TAGAH16018111Z1845Z9Z12Z15Z_rev  (cytosol)

3204. enzymeForm_TAGAH1601819Z160_cplx_x(368)
   0.71642 cplx_x(368) -> enzyme_TAGAH1601819Z160  (cytosol)

3205. enzymeForm_TAGAH1601819Z160_rev_cplx_x(368)
   0.71642 cplx_x(368) -> enzyme_TAGAH1601819Z160_rev  (cytosol)

3206. enzymeForm_TAGAH1601819Z180_cplx_x(368)
   0.71642 cplx_x(368) -> enzyme_TAGAH1601819Z180  (cytosol)

3207. enzymeForm_TAGAH1601819Z180_rev_cplx_x(368)
   0.71642 cplx_x(368) -> enzyme_TAGAH1601819Z180_rev  (cytosol)

3208. enzymeForm_TAGAH1601819Z18111Z_cplx_x(368)
   0.71642 cplx_x(368) -> enzyme_TAGAH1601819Z18111Z  (cytosol)

3209. enzymeForm_TAGAH1601819Z18111Z_rev_cplx_x(368)
   0.71642 cplx_x(368) -> enzyme_TAGAH1601819Z18111Z_rev  (cytosol)

3210. enzymeForm_TAGAH1601819Z1819Z_cplx_x(368)
   0.71642 cplx_x(368) -> enzyme_TAGAH1601819Z1819Z  (cytosol)

3211. enzymeForm_TAGAH1601819Z1819Z_rev_cplx_x(368)
   0.71642 cplx_x(368) -> enzyme_TAGAH1601819Z1819Z_rev  (cytosol)

3212. enzymeForm_TAGAH1601819Z1835Z9Z12Z_cplx_x(368)
   0.71642 cplx_x(368) -> enzyme_TAGAH1601819Z1835Z9Z12Z  (cytosol)

3213. enzymeForm_TAGAH1601819Z1835Z9Z12Z_rev_cplx_x(368)
   0.71642 cplx_x(368) -> enzyme_TAGAH1601819Z1835Z9Z12Z_rev  (cytosol)

3214. enzymeForm_TAGAH1601819Z1845Z9Z12Z15Z_cplx_x(368)
   0.71642 cplx_x(368) -> enzyme_TAGAH1601819Z1845Z9Z12Z15Z  (cytosol)

3215. enzymeForm_TAGAH1601819Z1845Z9Z12Z15Z_rev_cplx_x(368)
   0.71642 cplx_x(368) -> enzyme_TAGAH1601819Z1845Z9Z12Z15Z_rev  (cytosol)

3216. enzymeForm_TAGAH1801819Z160_cplx_x(368)
   0.71642 cplx_x(368) -> enzyme_TAGAH1801819Z160  (cytosol)

3217. enzymeForm_TAGAH1801819Z160_rev_cplx_x(368)
   0.71642 cplx_x(368) -> enzyme_TAGAH1801819Z160_rev  (cytosol)

3218. enzymeForm_TAGAH1801819Z180_cplx_x(368)
   0.71642 cplx_x(368) -> enzyme_TAGAH1801819Z180  (cytosol)

3219. enzymeForm_TAGAH1801819Z180_rev_cplx_x(368)
   0.71642 cplx_x(368) -> enzyme_TAGAH1801819Z180_rev  (cytosol)

3220. enzymeForm_TAGAH1801819Z18111Z_cplx_x(368)
   0.71642 cplx_x(368) -> enzyme_TAGAH1801819Z18111Z  (cytosol)

3221. enzymeForm_TAGAH1801819Z18111Z_rev_cplx_x(368)
   0.71642 cplx_x(368) -> enzyme_TAGAH1801819Z18111Z_rev  (cytosol)

3222. enzymeForm_TAGAH1801819Z1819Z_cplx_x(368)
   0.71642 cplx_x(368) -> enzyme_TAGAH1801819Z1819Z  (cytosol)

3223. enzymeForm_TAGAH1801819Z1819Z_rev_cplx_x(368)
   0.71642 cplx_x(368) -> enzyme_TAGAH1801819Z1819Z_rev  (cytosol)

3224. enzymeForm_TAGAH1801819Z1835Z9Z12Z_cplx_x(368)
   0.71642 cplx_x(368) -> enzyme_TAGAH1801819Z1835Z9Z12Z  (cytosol)

3225. enzymeForm_TAGAH1801819Z1835Z9Z12Z_rev_cplx_x(368)
   0.71642 cplx_x(368) -> enzyme_TAGAH1801819Z1835Z9Z12Z_rev  (cytosol)

3226. enzymeForm_TAGAH1801819Z1845Z9Z12Z15Z_cplx_x(368)
   0.71642 cplx_x(368) -> enzyme_TAGAH1801819Z1845Z9Z12Z15Z  (cytosol)

3227. enzymeForm_TAGAH1801819Z1845Z9Z12Z15Z_rev_cplx_x(368)
   0.71642 cplx_x(368) -> enzyme_TAGAH1801819Z1845Z9Z12Z15Z_rev  (cytosol)

3228. cplxForm_x(369)
   protein_Cre05.g234801 -> cplx_x(369)  (cytosol)

3229. enzymeForm_DAGAH16018111Z_cplx_x(369)
   1.09249 cplx_x(369) -> enzyme_DAGAH16018111Z  (cytosol)

3230. enzymeForm_DAGAH16018111Z_rev_cplx_x(369)
   1.09249 cplx_x(369) -> enzyme_DAGAH16018111Z_rev  (cytosol)

3231. enzymeForm_DAGAH1601819Z_cplx_x(369)
   1.09249 cplx_x(369) -> enzyme_DAGAH1601819Z  (cytosol)

3232. enzymeForm_DAGAH1601819Z_rev_cplx_x(369)
   1.09249 cplx_x(369) -> enzyme_DAGAH1601819Z_rev  (cytosol)

3233. enzymeForm_DAGAH1801819Z_cplx_x(369)
   1.09249 cplx_x(369) -> enzyme_DAGAH1801819Z  (cytosol)

3234. enzymeForm_DAGAH1801819Z_rev_cplx_x(369)
   1.09249 cplx_x(369) -> enzyme_DAGAH1801819Z_rev  (cytosol)

3235. enzymeForm_DAGAH18111Z18111Z_cplx_x(369)
   1.09249 cplx_x(369) -> enzyme_DAGAH18111Z18111Z  (cytosol)

3236. enzymeForm_DAGAH18111Z18111Z_rev_cplx_x(369)
   1.09249 cplx_x(369) -> enzyme_DAGAH18111Z18111Z_rev  (cytosol)

3237. enzymeForm_DAGAH18111Z1819Z_cplx_x(369)
   1.09249 cplx_x(369) -> enzyme_DAGAH18111Z1819Z  (cytosol)

3238. enzymeForm_DAGAH18111Z1819Z_rev_cplx_x(369)
   1.09249 cplx_x(369) -> enzyme_DAGAH18111Z1819Z_rev  (cytosol)

3239. enzymeForm_DAGAH1819Z18111Z_cplx_x(369)
   1.09249 cplx_x(369) -> enzyme_DAGAH1819Z18111Z  (cytosol)

3240. enzymeForm_DAGAH1819Z18111Z_rev_cplx_x(369)
   1.09249 cplx_x(369) -> enzyme_DAGAH1819Z18111Z_rev  (cytosol)

3241. enzymeForm_DAGAH1819Z1819Z_cplx_x(369)
   1.09249 cplx_x(369) -> enzyme_DAGAH1819Z1819Z  (cytosol)

3242. enzymeForm_DAGAH1819Z1819Z_rev_cplx_x(369)
   1.09249 cplx_x(369) -> enzyme_DAGAH1819Z1819Z_rev  (cytosol)

3243. enzymeForm_TAGAH16018111Z160_cplx_x(369)
   1.09249 cplx_x(369) -> enzyme_TAGAH16018111Z160  (cytosol)

3244. enzymeForm_TAGAH16018111Z160_rev_cplx_x(369)
   1.09249 cplx_x(369) -> enzyme_TAGAH16018111Z160_rev  (cytosol)

3245. enzymeForm_TAGAH16018111Z180_cplx_x(369)
   1.09249 cplx_x(369) -> enzyme_TAGAH16018111Z180  (cytosol)

3246. enzymeForm_TAGAH16018111Z180_rev_cplx_x(369)
   1.09249 cplx_x(369) -> enzyme_TAGAH16018111Z180_rev  (cytosol)

3247. enzymeForm_TAGAH16018111Z18111Z_cplx_x(369)
   1.09249 cplx_x(369) -> enzyme_TAGAH16018111Z18111Z  (cytosol)

3248. enzymeForm_TAGAH16018111Z18111Z_rev_cplx_x(369)
   1.09249 cplx_x(369) -> enzyme_TAGAH16018111Z18111Z_rev  (cytosol)

3249. enzymeForm_TAGAH16018111Z1819Z_cplx_x(369)
   1.09249 cplx_x(369) -> enzyme_TAGAH16018111Z1819Z  (cytosol)

3250. enzymeForm_TAGAH16018111Z1819Z_rev_cplx_x(369)
   1.09249 cplx_x(369) -> enzyme_TAGAH16018111Z1819Z_rev  (cytosol)

3251. enzymeForm_TAGAH16018111Z1835Z9Z12Z_cplx_x(369)
   1.09249 cplx_x(369) -> enzyme_TAGAH16018111Z1835Z9Z12Z  (cytosol)

3252. enzymeForm_TAGAH16018111Z1835Z9Z12Z_rev_cplx_x(369)
   1.09249 cplx_x(369) -> enzyme_TAGAH16018111Z1835Z9Z12Z_rev  (cytosol)

3253. enzymeForm_TAGAH16018111Z1845Z9Z12Z15Z_cplx_x(369)
   1.09249 cplx_x(369) -> enzyme_TAGAH16018111Z1845Z9Z12Z15Z  (cytosol)

3254. enzymeForm_TAGAH16018111Z1845Z9Z12Z15Z_rev_cplx_x(369)
   1.09249 cplx_x(369) -> enzyme_TAGAH16018111Z1845Z9Z12Z15Z_rev  (cytosol)

3255. enzymeForm_TAGAH1601819Z160_cplx_x(369)
   1.09249 cplx_x(369) -> enzyme_TAGAH1601819Z160  (cytosol)

3256. enzymeForm_TAGAH1601819Z160_rev_cplx_x(369)
   1.09249 cplx_x(369) -> enzyme_TAGAH1601819Z160_rev  (cytosol)

3257. enzymeForm_TAGAH1601819Z180_cplx_x(369)
   1.09249 cplx_x(369) -> enzyme_TAGAH1601819Z180  (cytosol)

3258. enzymeForm_TAGAH1601819Z180_rev_cplx_x(369)
   1.09249 cplx_x(369) -> enzyme_TAGAH1601819Z180_rev  (cytosol)

3259. enzymeForm_TAGAH1601819Z18111Z_cplx_x(369)
   1.09249 cplx_x(369) -> enzyme_TAGAH1601819Z18111Z  (cytosol)

3260. enzymeForm_TAGAH1601819Z18111Z_rev_cplx_x(369)
   1.09249 cplx_x(369) -> enzyme_TAGAH1601819Z18111Z_rev  (cytosol)

3261. enzymeForm_TAGAH1601819Z1819Z_cplx_x(369)
   1.09249 cplx_x(369) -> enzyme_TAGAH1601819Z1819Z  (cytosol)

3262. enzymeForm_TAGAH1601819Z1819Z_rev_cplx_x(369)
   1.09249 cplx_x(369) -> enzyme_TAGAH1601819Z1819Z_rev  (cytosol)

3263. enzymeForm_TAGAH1601819Z1835Z9Z12Z_cplx_x(369)
   1.09249 cplx_x(369) -> enzyme_TAGAH1601819Z1835Z9Z12Z  (cytosol)

3264. enzymeForm_TAGAH1601819Z1835Z9Z12Z_rev_cplx_x(369)
   1.09249 cplx_x(369) -> enzyme_TAGAH1601819Z1835Z9Z12Z_rev  (cytosol)

3265. enzymeForm_TAGAH1601819Z1845Z9Z12Z15Z_cplx_x(369)
   1.09249 cplx_x(369) -> enzyme_TAGAH1601819Z1845Z9Z12Z15Z  (cytosol)

3266. enzymeForm_TAGAH1601819Z1845Z9Z12Z15Z_rev_cplx_x(369)
   1.09249 cplx_x(369) -> enzyme_TAGAH1601819Z1845Z9Z12Z15Z_rev  (cytosol)

3267. enzymeForm_TAGAH1801819Z160_cplx_x(369)
   1.09249 cplx_x(369) -> enzyme_TAGAH1801819Z160  (cytosol)

3268. enzymeForm_TAGAH1801819Z160_rev_cplx_x(369)
   1.09249 cplx_x(369) -> enzyme_TAGAH1801819Z160_rev  (cytosol)

3269. enzymeForm_TAGAH1801819Z180_cplx_x(369)
   1.09249 cplx_x(369) -> enzyme_TAGAH1801819Z180  (cytosol)

3270. enzymeForm_TAGAH1801819Z180_rev_cplx_x(369)
   1.09249 cplx_x(369) -> enzyme_TAGAH1801819Z180_rev  (cytosol)

3271. enzymeForm_TAGAH1801819Z18111Z_cplx_x(369)
   1.09249 cplx_x(369) -> enzyme_TAGAH1801819Z18111Z  (cytosol)

3272. enzymeForm_TAGAH1801819Z18111Z_rev_cplx_x(369)
   1.09249 cplx_x(369) -> enzyme_TAGAH1801819Z18111Z_rev  (cytosol)

3273. enzymeForm_TAGAH1801819Z1819Z_cplx_x(369)
   1.09249 cplx_x(369) -> enzyme_TAGAH1801819Z1819Z  (cytosol)

3274. enzymeForm_TAGAH1801819Z1819Z_rev_cplx_x(369)
   1.09249 cplx_x(369) -> enzyme_TAGAH1801819Z1819Z_rev  (cytosol)

3275. enzymeForm_TAGAH1801819Z1835Z9Z12Z_cplx_x(369)
   1.09249 cplx_x(369) -> enzyme_TAGAH1801819Z1835Z9Z12Z  (cytosol)

3276. enzymeForm_TAGAH1801819Z1835Z9Z12Z_rev_cplx_x(369)
   1.09249 cplx_x(369) -> enzyme_TAGAH1801819Z1835Z9Z12Z_rev  (cytosol)

3277. enzymeForm_TAGAH1801819Z1845Z9Z12Z15Z_cplx_x(369)
   1.09249 cplx_x(369) -> enzyme_TAGAH1801819Z1845Z9Z12Z15Z  (cytosol)

3278. enzymeForm_TAGAH1801819Z1845Z9Z12Z15Z_rev_cplx_x(369)
   1.09249 cplx_x(369) -> enzyme_TAGAH1801819Z1845Z9Z12Z15Z_rev  (cytosol)

3279. cplxForm_x(370)
   protein_Cre06.g275150 -> cplx_x(370)  (cytosol)

3280. enzymeForm_DAGAH16018111Z_cplx_x(370)
   0.432573 cplx_x(370) -> enzyme_DAGAH16018111Z  (cytosol)

3281. enzymeForm_DAGAH16018111Z_rev_cplx_x(370)
   0.432573 cplx_x(370) -> enzyme_DAGAH16018111Z_rev  (cytosol)

3282. enzymeForm_DAGAH1601819Z_cplx_x(370)
   0.432573 cplx_x(370) -> enzyme_DAGAH1601819Z  (cytosol)

3283. enzymeForm_DAGAH1601819Z_rev_cplx_x(370)
   0.432573 cplx_x(370) -> enzyme_DAGAH1601819Z_rev  (cytosol)

3284. enzymeForm_DAGAH1801819Z_cplx_x(370)
   0.432573 cplx_x(370) -> enzyme_DAGAH1801819Z  (cytosol)

3285. enzymeForm_DAGAH1801819Z_rev_cplx_x(370)
   0.432573 cplx_x(370) -> enzyme_DAGAH1801819Z_rev  (cytosol)

3286. enzymeForm_DAGAH18111Z18111Z_cplx_x(370)
   0.432573 cplx_x(370) -> enzyme_DAGAH18111Z18111Z  (cytosol)

3287. enzymeForm_DAGAH18111Z18111Z_rev_cplx_x(370)
   0.432573 cplx_x(370) -> enzyme_DAGAH18111Z18111Z_rev  (cytosol)

3288. enzymeForm_DAGAH18111Z1819Z_cplx_x(370)
   0.432573 cplx_x(370) -> enzyme_DAGAH18111Z1819Z  (cytosol)

3289. enzymeForm_DAGAH18111Z1819Z_rev_cplx_x(370)
   0.432573 cplx_x(370) -> enzyme_DAGAH18111Z1819Z_rev  (cytosol)

3290. enzymeForm_DAGAH1819Z18111Z_cplx_x(370)
   0.432573 cplx_x(370) -> enzyme_DAGAH1819Z18111Z  (cytosol)

3291. enzymeForm_DAGAH1819Z18111Z_rev_cplx_x(370)
   0.432573 cplx_x(370) -> enzyme_DAGAH1819Z18111Z_rev  (cytosol)

3292. enzymeForm_DAGAH1819Z1819Z_cplx_x(370)
   0.432573 cplx_x(370) -> enzyme_DAGAH1819Z1819Z  (cytosol)

3293. enzymeForm_DAGAH1819Z1819Z_rev_cplx_x(370)
   0.432573 cplx_x(370) -> enzyme_DAGAH1819Z1819Z_rev  (cytosol)

3294. enzymeForm_TAGAH16018111Z160_cplx_x(370)
   0.432573 cplx_x(370) -> enzyme_TAGAH16018111Z160  (cytosol)

3295. enzymeForm_TAGAH16018111Z160_rev_cplx_x(370)
   0.432573 cplx_x(370) -> enzyme_TAGAH16018111Z160_rev  (cytosol)

3296. enzymeForm_TAGAH16018111Z180_cplx_x(370)
   0.432573 cplx_x(370) -> enzyme_TAGAH16018111Z180  (cytosol)

3297. enzymeForm_TAGAH16018111Z180_rev_cplx_x(370)
   0.432573 cplx_x(370) -> enzyme_TAGAH16018111Z180_rev  (cytosol)

3298. enzymeForm_TAGAH16018111Z18111Z_cplx_x(370)
   0.432573 cplx_x(370) -> enzyme_TAGAH16018111Z18111Z  (cytosol)

3299. enzymeForm_TAGAH16018111Z18111Z_rev_cplx_x(370)
   0.432573 cplx_x(370) -> enzyme_TAGAH16018111Z18111Z_rev  (cytosol)

3300. enzymeForm_TAGAH16018111Z1819Z_cplx_x(370)
   0.432573 cplx_x(370) -> enzyme_TAGAH16018111Z1819Z  (cytosol)

3301. enzymeForm_TAGAH16018111Z1819Z_rev_cplx_x(370)
   0.432573 cplx_x(370) -> enzyme_TAGAH16018111Z1819Z_rev  (cytosol)

3302. enzymeForm_TAGAH16018111Z1835Z9Z12Z_cplx_x(370)
   0.432573 cplx_x(370) -> enzyme_TAGAH16018111Z1835Z9Z12Z  (cytosol)

3303. enzymeForm_TAGAH16018111Z1835Z9Z12Z_rev_cplx_x(370)
   0.432573 cplx_x(370) -> enzyme_TAGAH16018111Z1835Z9Z12Z_rev  (cytosol)

3304. enzymeForm_TAGAH16018111Z1845Z9Z12Z15Z_cplx_x(370)
   0.432573 cplx_x(370) -> enzyme_TAGAH16018111Z1845Z9Z12Z15Z  (cytosol)

3305. enzymeForm_TAGAH16018111Z1845Z9Z12Z15Z_rev_cplx_x(370)
   0.432573 cplx_x(370) -> enzyme_TAGAH16018111Z1845Z9Z12Z15Z_rev  (cytosol)

3306. enzymeForm_TAGAH1601819Z160_cplx_x(370)
   0.432573 cplx_x(370) -> enzyme_TAGAH1601819Z160  (cytosol)

3307. enzymeForm_TAGAH1601819Z160_rev_cplx_x(370)
   0.432573 cplx_x(370) -> enzyme_TAGAH1601819Z160_rev  (cytosol)

3308. enzymeForm_TAGAH1601819Z180_cplx_x(370)
   0.432573 cplx_x(370) -> enzyme_TAGAH1601819Z180  (cytosol)

3309. enzymeForm_TAGAH1601819Z180_rev_cplx_x(370)
   0.432573 cplx_x(370) -> enzyme_TAGAH1601819Z180_rev  (cytosol)

3310. enzymeForm_TAGAH1601819Z18111Z_cplx_x(370)
   0.432573 cplx_x(370) -> enzyme_TAGAH1601819Z18111Z  (cytosol)

3311. enzymeForm_TAGAH1601819Z18111Z_rev_cplx_x(370)
   0.432573 cplx_x(370) -> enzyme_TAGAH1601819Z18111Z_rev  (cytosol)

3312. enzymeForm_TAGAH1601819Z1819Z_cplx_x(370)
   0.432573 cplx_x(370) -> enzyme_TAGAH1601819Z1819Z  (cytosol)

3313. enzymeForm_TAGAH1601819Z1819Z_rev_cplx_x(370)
   0.432573 cplx_x(370) -> enzyme_TAGAH1601819Z1819Z_rev  (cytosol)

3314. enzymeForm_TAGAH1601819Z1835Z9Z12Z_cplx_x(370)
   0.432573 cplx_x(370) -> enzyme_TAGAH1601819Z1835Z9Z12Z  (cytosol)

3315. enzymeForm_TAGAH1601819Z1835Z9Z12Z_rev_cplx_x(370)
   0.432573 cplx_x(370) -> enzyme_TAGAH1601819Z1835Z9Z12Z_rev  (cytosol)

3316. enzymeForm_TAGAH1601819Z1845Z9Z12Z15Z_cplx_x(370)
   0.432573 cplx_x(370) -> enzyme_TAGAH1601819Z1845Z9Z12Z15Z  (cytosol)

3317. enzymeForm_TAGAH1601819Z1845Z9Z12Z15Z_rev_cplx_x(370)
   0.432573 cplx_x(370) -> enzyme_TAGAH1601819Z1845Z9Z12Z15Z_rev  (cytosol)

3318. enzymeForm_TAGAH1801819Z160_cplx_x(370)
   0.432573 cplx_x(370) -> enzyme_TAGAH1801819Z160  (cytosol)

3319. enzymeForm_TAGAH1801819Z160_rev_cplx_x(370)
   0.432573 cplx_x(370) -> enzyme_TAGAH1801819Z160_rev  (cytosol)

3320. enzymeForm_TAGAH1801819Z180_cplx_x(370)
   0.432573 cplx_x(370) -> enzyme_TAGAH1801819Z180  (cytosol)

3321. enzymeForm_TAGAH1801819Z180_rev_cplx_x(370)
   0.432573 cplx_x(370) -> enzyme_TAGAH1801819Z180_rev  (cytosol)

3322. enzymeForm_TAGAH1801819Z18111Z_cplx_x(370)
   0.432573 cplx_x(370) -> enzyme_TAGAH1801819Z18111Z  (cytosol)

3323. enzymeForm_TAGAH1801819Z18111Z_rev_cplx_x(370)
   0.432573 cplx_x(370) -> enzyme_TAGAH1801819Z18111Z_rev  (cytosol)

3324. enzymeForm_TAGAH1801819Z1819Z_cplx_x(370)
   0.432573 cplx_x(370) -> enzyme_TAGAH1801819Z1819Z  (cytosol)

3325. enzymeForm_TAGAH1801819Z1819Z_rev_cplx_x(370)
   0.432573 cplx_x(370) -> enzyme_TAGAH1801819Z1819Z_rev  (cytosol)

3326. enzymeForm_TAGAH1801819Z1835Z9Z12Z_cplx_x(370)
   0.432573 cplx_x(370) -> enzyme_TAGAH1801819Z1835Z9Z12Z  (cytosol)

3327. enzymeForm_TAGAH1801819Z1835Z9Z12Z_rev_cplx_x(370)
   0.432573 cplx_x(370) -> enzyme_TAGAH1801819Z1835Z9Z12Z_rev  (cytosol)

3328. enzymeForm_TAGAH1801819Z1845Z9Z12Z15Z_cplx_x(370)
   0.432573 cplx_x(370) -> enzyme_TAGAH1801819Z1845Z9Z12Z15Z  (cytosol)

3329. enzymeForm_TAGAH1801819Z1845Z9Z12Z15Z_rev_cplx_x(370)
   0.432573 cplx_x(370) -> enzyme_TAGAH1801819Z1845Z9Z12Z15Z_rev  (cytosol)

3330. cplxForm_x(372)
   protein_Cre07.g325150 -> cplx_x(372)  (cytosol)

3331. enzymeForm_DAGAH16018111Z_cplx_x(372)
   0.80914 cplx_x(372) -> enzyme_DAGAH16018111Z  (cytosol)

3332. enzymeForm_DAGAH16018111Z_rev_cplx_x(372)
   0.80914 cplx_x(372) -> enzyme_DAGAH16018111Z_rev  (cytosol)

3333. enzymeForm_DAGAH1601819Z_cplx_x(372)
   0.80914 cplx_x(372) -> enzyme_DAGAH1601819Z  (cytosol)

3334. enzymeForm_DAGAH1601819Z_rev_cplx_x(372)
   0.80914 cplx_x(372) -> enzyme_DAGAH1601819Z_rev  (cytosol)

3335. enzymeForm_DAGAH1801819Z_cplx_x(372)
   0.80914 cplx_x(372) -> enzyme_DAGAH1801819Z  (cytosol)

3336. enzymeForm_DAGAH1801819Z_rev_cplx_x(372)
   0.80914 cplx_x(372) -> enzyme_DAGAH1801819Z_rev  (cytosol)

3337. enzymeForm_DAGAH18111Z18111Z_cplx_x(372)
   0.80914 cplx_x(372) -> enzyme_DAGAH18111Z18111Z  (cytosol)

3338. enzymeForm_DAGAH18111Z18111Z_rev_cplx_x(372)
   0.80914 cplx_x(372) -> enzyme_DAGAH18111Z18111Z_rev  (cytosol)

3339. enzymeForm_DAGAH18111Z1819Z_cplx_x(372)
   0.80914 cplx_x(372) -> enzyme_DAGAH18111Z1819Z  (cytosol)

3340. enzymeForm_DAGAH18111Z1819Z_rev_cplx_x(372)
   0.80914 cplx_x(372) -> enzyme_DAGAH18111Z1819Z_rev  (cytosol)

3341. enzymeForm_DAGAH1819Z18111Z_cplx_x(372)
   0.80914 cplx_x(372) -> enzyme_DAGAH1819Z18111Z  (cytosol)

3342. enzymeForm_DAGAH1819Z18111Z_rev_cplx_x(372)
   0.80914 cplx_x(372) -> enzyme_DAGAH1819Z18111Z_rev  (cytosol)

3343. enzymeForm_DAGAH1819Z1819Z_cplx_x(372)
   0.80914 cplx_x(372) -> enzyme_DAGAH1819Z1819Z  (cytosol)

3344. enzymeForm_DAGAH1819Z1819Z_rev_cplx_x(372)
   0.80914 cplx_x(372) -> enzyme_DAGAH1819Z1819Z_rev  (cytosol)

3345. enzymeForm_TAGAH16018111Z160_cplx_x(372)
   0.80914 cplx_x(372) -> enzyme_TAGAH16018111Z160  (cytosol)

3346. enzymeForm_TAGAH16018111Z160_rev_cplx_x(372)
   0.80914 cplx_x(372) -> enzyme_TAGAH16018111Z160_rev  (cytosol)

3347. enzymeForm_TAGAH16018111Z180_cplx_x(372)
   0.80914 cplx_x(372) -> enzyme_TAGAH16018111Z180  (cytosol)

3348. enzymeForm_TAGAH16018111Z180_rev_cplx_x(372)
   0.80914 cplx_x(372) -> enzyme_TAGAH16018111Z180_rev  (cytosol)

3349. enzymeForm_TAGAH16018111Z18111Z_cplx_x(372)
   0.80914 cplx_x(372) -> enzyme_TAGAH16018111Z18111Z  (cytosol)

3350. enzymeForm_TAGAH16018111Z18111Z_rev_cplx_x(372)
   0.80914 cplx_x(372) -> enzyme_TAGAH16018111Z18111Z_rev  (cytosol)

3351. enzymeForm_TAGAH16018111Z1819Z_cplx_x(372)
   0.80914 cplx_x(372) -> enzyme_TAGAH16018111Z1819Z  (cytosol)

3352. enzymeForm_TAGAH16018111Z1819Z_rev_cplx_x(372)
   0.80914 cplx_x(372) -> enzyme_TAGAH16018111Z1819Z_rev  (cytosol)

3353. enzymeForm_TAGAH16018111Z1835Z9Z12Z_cplx_x(372)
   0.80914 cplx_x(372) -> enzyme_TAGAH16018111Z1835Z9Z12Z  (cytosol)

3354. enzymeForm_TAGAH16018111Z1835Z9Z12Z_rev_cplx_x(372)
   0.80914 cplx_x(372) -> enzyme_TAGAH16018111Z1835Z9Z12Z_rev  (cytosol)

3355. enzymeForm_TAGAH16018111Z1845Z9Z12Z15Z_cplx_x(372)
   0.80914 cplx_x(372) -> enzyme_TAGAH16018111Z1845Z9Z12Z15Z  (cytosol)

3356. enzymeForm_TAGAH16018111Z1845Z9Z12Z15Z_rev_cplx_x(372)
   0.80914 cplx_x(372) -> enzyme_TAGAH16018111Z1845Z9Z12Z15Z_rev  (cytosol)

3357. enzymeForm_TAGAH1601819Z160_cplx_x(372)
   0.80914 cplx_x(372) -> enzyme_TAGAH1601819Z160  (cytosol)

3358. enzymeForm_TAGAH1601819Z160_rev_cplx_x(372)
   0.80914 cplx_x(372) -> enzyme_TAGAH1601819Z160_rev  (cytosol)

3359. enzymeForm_TAGAH1601819Z180_cplx_x(372)
   0.80914 cplx_x(372) -> enzyme_TAGAH1601819Z180  (cytosol)

3360. enzymeForm_TAGAH1601819Z180_rev_cplx_x(372)
   0.80914 cplx_x(372) -> enzyme_TAGAH1601819Z180_rev  (cytosol)

3361. enzymeForm_TAGAH1601819Z18111Z_cplx_x(372)
   0.80914 cplx_x(372) -> enzyme_TAGAH1601819Z18111Z  (cytosol)

3362. enzymeForm_TAGAH1601819Z18111Z_rev_cplx_x(372)
   0.80914 cplx_x(372) -> enzyme_TAGAH1601819Z18111Z_rev  (cytosol)

3363. enzymeForm_TAGAH1601819Z1819Z_cplx_x(372)
   0.80914 cplx_x(372) -> enzyme_TAGAH1601819Z1819Z  (cytosol)

3364. enzymeForm_TAGAH1601819Z1819Z_rev_cplx_x(372)
   0.80914 cplx_x(372) -> enzyme_TAGAH1601819Z1819Z_rev  (cytosol)

3365. enzymeForm_TAGAH1601819Z1835Z9Z12Z_cplx_x(372)
   0.80914 cplx_x(372) -> enzyme_TAGAH1601819Z1835Z9Z12Z  (cytosol)

3366. enzymeForm_TAGAH1601819Z1835Z9Z12Z_rev_cplx_x(372)
   0.80914 cplx_x(372) -> enzyme_TAGAH1601819Z1835Z9Z12Z_rev  (cytosol)

3367. enzymeForm_TAGAH1601819Z1845Z9Z12Z15Z_cplx_x(372)
   0.80914 cplx_x(372) -> enzyme_TAGAH1601819Z1845Z9Z12Z15Z  (cytosol)

3368. enzymeForm_TAGAH1601819Z1845Z9Z12Z15Z_rev_cplx_x(372)
   0.80914 cplx_x(372) -> enzyme_TAGAH1601819Z1845Z9Z12Z15Z_rev  (cytosol)

3369. enzymeForm_TAGAH1801819Z160_cplx_x(372)
   0.80914 cplx_x(372) -> enzyme_TAGAH1801819Z160  (cytosol)

3370. enzymeForm_TAGAH1801819Z160_rev_cplx_x(372)
   0.80914 cplx_x(372) -> enzyme_TAGAH1801819Z160_rev  (cytosol)

3371. enzymeForm_TAGAH1801819Z180_cplx_x(372)
   0.80914 cplx_x(372) -> enzyme_TAGAH1801819Z180  (cytosol)

3372. enzymeForm_TAGAH1801819Z180_rev_cplx_x(372)
   0.80914 cplx_x(372) -> enzyme_TAGAH1801819Z180_rev  (cytosol)

3373. enzymeForm_TAGAH1801819Z18111Z_cplx_x(372)
   0.80914 cplx_x(372) -> enzyme_TAGAH1801819Z18111Z  (cytosol)

3374. enzymeForm_TAGAH1801819Z18111Z_rev_cplx_x(372)
   0.80914 cplx_x(372) -> enzyme_TAGAH1801819Z18111Z_rev  (cytosol)

3375. enzymeForm_TAGAH1801819Z1819Z_cplx_x(372)
   0.80914 cplx_x(372) -> enzyme_TAGAH1801819Z1819Z  (cytosol)

3376. enzymeForm_TAGAH1801819Z1819Z_rev_cplx_x(372)
   0.80914 cplx_x(372) -> enzyme_TAGAH1801819Z1819Z_rev  (cytosol)

3377. enzymeForm_TAGAH1801819Z1835Z9Z12Z_cplx_x(372)
   0.80914 cplx_x(372) -> enzyme_TAGAH1801819Z1835Z9Z12Z  (cytosol)

3378. enzymeForm_TAGAH1801819Z1835Z9Z12Z_rev_cplx_x(372)
   0.80914 cplx_x(372) -> enzyme_TAGAH1801819Z1835Z9Z12Z_rev  (cytosol)

3379. enzymeForm_TAGAH1801819Z1845Z9Z12Z15Z_cplx_x(372)
   0.80914 cplx_x(372) -> enzyme_TAGAH1801819Z1845Z9Z12Z15Z  (cytosol)

3380. enzymeForm_TAGAH1801819Z1845Z9Z12Z15Z_rev_cplx_x(372)
   0.80914 cplx_x(372) -> enzyme_TAGAH1801819Z1845Z9Z12Z15Z_rev  (cytosol)

3381. cplxForm_x(375)
   protein_Cre12.g541352 -> cplx_x(375)  (cytosol)

3382. enzymeForm_DAGAH16018111Z_cplx_x(375)
   0.601969 cplx_x(375) -> enzyme_DAGAH16018111Z  (cytosol)

3383. enzymeForm_DAGAH16018111Z_rev_cplx_x(375)
   0.601969 cplx_x(375) -> enzyme_DAGAH16018111Z_rev  (cytosol)

3384. enzymeForm_DAGAH1601819Z_cplx_x(375)
   0.601969 cplx_x(375) -> enzyme_DAGAH1601819Z  (cytosol)

3385. enzymeForm_DAGAH1601819Z_rev_cplx_x(375)
   0.601969 cplx_x(375) -> enzyme_DAGAH1601819Z_rev  (cytosol)

3386. enzymeForm_DAGAH1801819Z_cplx_x(375)
   0.601969 cplx_x(375) -> enzyme_DAGAH1801819Z  (cytosol)

3387. enzymeForm_DAGAH1801819Z_rev_cplx_x(375)
   0.601969 cplx_x(375) -> enzyme_DAGAH1801819Z_rev  (cytosol)

3388. enzymeForm_DAGAH18111Z18111Z_cplx_x(375)
   0.601969 cplx_x(375) -> enzyme_DAGAH18111Z18111Z  (cytosol)

3389. enzymeForm_DAGAH18111Z18111Z_rev_cplx_x(375)
   0.601969 cplx_x(375) -> enzyme_DAGAH18111Z18111Z_rev  (cytosol)

3390. enzymeForm_DAGAH18111Z1819Z_cplx_x(375)
   0.601969 cplx_x(375) -> enzyme_DAGAH18111Z1819Z  (cytosol)

3391. enzymeForm_DAGAH18111Z1819Z_rev_cplx_x(375)
   0.601969 cplx_x(375) -> enzyme_DAGAH18111Z1819Z_rev  (cytosol)

3392. enzymeForm_DAGAH1819Z18111Z_cplx_x(375)
   0.601969 cplx_x(375) -> enzyme_DAGAH1819Z18111Z  (cytosol)

3393. enzymeForm_DAGAH1819Z18111Z_rev_cplx_x(375)
   0.601969 cplx_x(375) -> enzyme_DAGAH1819Z18111Z_rev  (cytosol)

3394. enzymeForm_DAGAH1819Z1819Z_cplx_x(375)
   0.601969 cplx_x(375) -> enzyme_DAGAH1819Z1819Z  (cytosol)

3395. enzymeForm_DAGAH1819Z1819Z_rev_cplx_x(375)
   0.601969 cplx_x(375) -> enzyme_DAGAH1819Z1819Z_rev  (cytosol)

3396. enzymeForm_TAGAH16018111Z160_cplx_x(375)
   0.601969 cplx_x(375) -> enzyme_TAGAH16018111Z160  (cytosol)

3397. enzymeForm_TAGAH16018111Z160_rev_cplx_x(375)
   0.601969 cplx_x(375) -> enzyme_TAGAH16018111Z160_rev  (cytosol)

3398. enzymeForm_TAGAH16018111Z180_cplx_x(375)
   0.601969 cplx_x(375) -> enzyme_TAGAH16018111Z180  (cytosol)

3399. enzymeForm_TAGAH16018111Z180_rev_cplx_x(375)
   0.601969 cplx_x(375) -> enzyme_TAGAH16018111Z180_rev  (cytosol)

3400. enzymeForm_TAGAH16018111Z18111Z_cplx_x(375)
   0.601969 cplx_x(375) -> enzyme_TAGAH16018111Z18111Z  (cytosol)

3401. enzymeForm_TAGAH16018111Z18111Z_rev_cplx_x(375)
   0.601969 cplx_x(375) -> enzyme_TAGAH16018111Z18111Z_rev  (cytosol)

3402. enzymeForm_TAGAH16018111Z1819Z_cplx_x(375)
   0.601969 cplx_x(375) -> enzyme_TAGAH16018111Z1819Z  (cytosol)

3403. enzymeForm_TAGAH16018111Z1819Z_rev_cplx_x(375)
   0.601969 cplx_x(375) -> enzyme_TAGAH16018111Z1819Z_rev  (cytosol)

3404. enzymeForm_TAGAH16018111Z1835Z9Z12Z_cplx_x(375)
   0.601969 cplx_x(375) -> enzyme_TAGAH16018111Z1835Z9Z12Z  (cytosol)

3405. enzymeForm_TAGAH16018111Z1835Z9Z12Z_rev_cplx_x(375)
   0.601969 cplx_x(375) -> enzyme_TAGAH16018111Z1835Z9Z12Z_rev  (cytosol)

3406. enzymeForm_TAGAH16018111Z1845Z9Z12Z15Z_cplx_x(375)
   0.601969 cplx_x(375) -> enzyme_TAGAH16018111Z1845Z9Z12Z15Z  (cytosol)

3407. enzymeForm_TAGAH16018111Z1845Z9Z12Z15Z_rev_cplx_x(375)
   0.601969 cplx_x(375) -> enzyme_TAGAH16018111Z1845Z9Z12Z15Z_rev  (cytosol)

3408. enzymeForm_TAGAH1601819Z160_cplx_x(375)
   0.601969 cplx_x(375) -> enzyme_TAGAH1601819Z160  (cytosol)

3409. enzymeForm_TAGAH1601819Z160_rev_cplx_x(375)
   0.601969 cplx_x(375) -> enzyme_TAGAH1601819Z160_rev  (cytosol)

3410. enzymeForm_TAGAH1601819Z180_cplx_x(375)
   0.601969 cplx_x(375) -> enzyme_TAGAH1601819Z180  (cytosol)

3411. enzymeForm_TAGAH1601819Z180_rev_cplx_x(375)
   0.601969 cplx_x(375) -> enzyme_TAGAH1601819Z180_rev  (cytosol)

3412. enzymeForm_TAGAH1601819Z18111Z_cplx_x(375)
   0.601969 cplx_x(375) -> enzyme_TAGAH1601819Z18111Z  (cytosol)

3413. enzymeForm_TAGAH1601819Z18111Z_rev_cplx_x(375)
   0.601969 cplx_x(375) -> enzyme_TAGAH1601819Z18111Z_rev  (cytosol)

3414. enzymeForm_TAGAH1601819Z1819Z_cplx_x(375)
   0.601969 cplx_x(375) -> enzyme_TAGAH1601819Z1819Z  (cytosol)

3415. enzymeForm_TAGAH1601819Z1819Z_rev_cplx_x(375)
   0.601969 cplx_x(375) -> enzyme_TAGAH1601819Z1819Z_rev  (cytosol)

3416. enzymeForm_TAGAH1601819Z1835Z9Z12Z_cplx_x(375)
   0.601969 cplx_x(375) -> enzyme_TAGAH1601819Z1835Z9Z12Z  (cytosol)

3417. enzymeForm_TAGAH1601819Z1835Z9Z12Z_rev_cplx_x(375)
   0.601969 cplx_x(375) -> enzyme_TAGAH1601819Z1835Z9Z12Z_rev  (cytosol)

3418. enzymeForm_TAGAH1601819Z1845Z9Z12Z15Z_cplx_x(375)
   0.601969 cplx_x(375) -> enzyme_TAGAH1601819Z1845Z9Z12Z15Z  (cytosol)

3419. enzymeForm_TAGAH1601819Z1845Z9Z12Z15Z_rev_cplx_x(375)
   0.601969 cplx_x(375) -> enzyme_TAGAH1601819Z1845Z9Z12Z15Z_rev  (cytosol)

3420. enzymeForm_TAGAH1801819Z160_cplx_x(375)
   0.601969 cplx_x(375) -> enzyme_TAGAH1801819Z160  (cytosol)

3421. enzymeForm_TAGAH1801819Z160_rev_cplx_x(375)
   0.601969 cplx_x(375) -> enzyme_TAGAH1801819Z160_rev  (cytosol)

3422. enzymeForm_TAGAH1801819Z180_cplx_x(375)
   0.601969 cplx_x(375) -> enzyme_TAGAH1801819Z180  (cytosol)

3423. enzymeForm_TAGAH1801819Z180_rev_cplx_x(375)
   0.601969 cplx_x(375) -> enzyme_TAGAH1801819Z180_rev  (cytosol)

3424. enzymeForm_TAGAH1801819Z18111Z_cplx_x(375)
   0.601969 cplx_x(375) -> enzyme_TAGAH1801819Z18111Z  (cytosol)

3425. enzymeForm_TAGAH1801819Z18111Z_rev_cplx_x(375)
   0.601969 cplx_x(375) -> enzyme_TAGAH1801819Z18111Z_rev  (cytosol)

3426. enzymeForm_TAGAH1801819Z1819Z_cplx_x(375)
   0.601969 cplx_x(375) -> enzyme_TAGAH1801819Z1819Z  (cytosol)

3427. enzymeForm_TAGAH1801819Z1819Z_rev_cplx_x(375)
   0.601969 cplx_x(375) -> enzyme_TAGAH1801819Z1819Z_rev  (cytosol)

3428. enzymeForm_TAGAH1801819Z1835Z9Z12Z_cplx_x(375)
   0.601969 cplx_x(375) -> enzyme_TAGAH1801819Z1835Z9Z12Z  (cytosol)

3429. enzymeForm_TAGAH1801819Z1835Z9Z12Z_rev_cplx_x(375)
   0.601969 cplx_x(375) -> enzyme_TAGAH1801819Z1835Z9Z12Z_rev  (cytosol)

3430. enzymeForm_TAGAH1801819Z1845Z9Z12Z15Z_cplx_x(375)
   0.601969 cplx_x(375) -> enzyme_TAGAH1801819Z1845Z9Z12Z15Z  (cytosol)

3431. enzymeForm_TAGAH1801819Z1845Z9Z12Z15Z_rev_cplx_x(375)
   0.601969 cplx_x(375) -> enzyme_TAGAH1801819Z1845Z9Z12Z15Z_rev  (cytosol)

3432. cplxForm_x(374)
   protein_Cre12.g498750 -> cplx_x(374)  (cytosol)

3433. enzymeForm_DAGAH16018111Z_cplx_x(374)
   1.11825 cplx_x(374) -> enzyme_DAGAH16018111Z  (cytosol)

3434. enzymeForm_DAGAH16018111Z_rev_cplx_x(374)
   1.11825 cplx_x(374) -> enzyme_DAGAH16018111Z_rev  (cytosol)

3435. enzymeForm_DAGAH1601819Z_cplx_x(374)
   1.11825 cplx_x(374) -> enzyme_DAGAH1601819Z  (cytosol)

3436. enzymeForm_DAGAH1601819Z_rev_cplx_x(374)
   1.11825 cplx_x(374) -> enzyme_DAGAH1601819Z_rev  (cytosol)

3437. enzymeForm_DAGAH1801819Z_cplx_x(374)
   1.11825 cplx_x(374) -> enzyme_DAGAH1801819Z  (cytosol)

3438. enzymeForm_DAGAH1801819Z_rev_cplx_x(374)
   1.11825 cplx_x(374) -> enzyme_DAGAH1801819Z_rev  (cytosol)

3439. enzymeForm_DAGAH18111Z18111Z_cplx_x(374)
   1.11825 cplx_x(374) -> enzyme_DAGAH18111Z18111Z  (cytosol)

3440. enzymeForm_DAGAH18111Z18111Z_rev_cplx_x(374)
   1.11825 cplx_x(374) -> enzyme_DAGAH18111Z18111Z_rev  (cytosol)

3441. enzymeForm_DAGAH18111Z1819Z_cplx_x(374)
   1.11825 cplx_x(374) -> enzyme_DAGAH18111Z1819Z  (cytosol)

3442. enzymeForm_DAGAH18111Z1819Z_rev_cplx_x(374)
   1.11825 cplx_x(374) -> enzyme_DAGAH18111Z1819Z_rev  (cytosol)

3443. enzymeForm_DAGAH1819Z18111Z_cplx_x(374)
   1.11825 cplx_x(374) -> enzyme_DAGAH1819Z18111Z  (cytosol)

3444. enzymeForm_DAGAH1819Z18111Z_rev_cplx_x(374)
   1.11825 cplx_x(374) -> enzyme_DAGAH1819Z18111Z_rev  (cytosol)

3445. enzymeForm_DAGAH1819Z1819Z_cplx_x(374)
   1.11825 cplx_x(374) -> enzyme_DAGAH1819Z1819Z  (cytosol)

3446. enzymeForm_DAGAH1819Z1819Z_rev_cplx_x(374)
   1.11825 cplx_x(374) -> enzyme_DAGAH1819Z1819Z_rev  (cytosol)

3447. enzymeForm_TAGAH16018111Z160_cplx_x(374)
   1.11825 cplx_x(374) -> enzyme_TAGAH16018111Z160  (cytosol)

3448. enzymeForm_TAGAH16018111Z160_rev_cplx_x(374)
   1.11825 cplx_x(374) -> enzyme_TAGAH16018111Z160_rev  (cytosol)

3449. enzymeForm_TAGAH16018111Z180_cplx_x(374)
   1.11825 cplx_x(374) -> enzyme_TAGAH16018111Z180  (cytosol)

3450. enzymeForm_TAGAH16018111Z180_rev_cplx_x(374)
   1.11825 cplx_x(374) -> enzyme_TAGAH16018111Z180_rev  (cytosol)

3451. enzymeForm_TAGAH16018111Z18111Z_cplx_x(374)
   1.11825 cplx_x(374) -> enzyme_TAGAH16018111Z18111Z  (cytosol)

3452. enzymeForm_TAGAH16018111Z18111Z_rev_cplx_x(374)
   1.11825 cplx_x(374) -> enzyme_TAGAH16018111Z18111Z_rev  (cytosol)

3453. enzymeForm_TAGAH16018111Z1819Z_cplx_x(374)
   1.11825 cplx_x(374) -> enzyme_TAGAH16018111Z1819Z  (cytosol)

3454. enzymeForm_TAGAH16018111Z1819Z_rev_cplx_x(374)
   1.11825 cplx_x(374) -> enzyme_TAGAH16018111Z1819Z_rev  (cytosol)

3455. enzymeForm_TAGAH16018111Z1835Z9Z12Z_cplx_x(374)
   1.11825 cplx_x(374) -> enzyme_TAGAH16018111Z1835Z9Z12Z  (cytosol)

3456. enzymeForm_TAGAH16018111Z1835Z9Z12Z_rev_cplx_x(374)
   1.11825 cplx_x(374) -> enzyme_TAGAH16018111Z1835Z9Z12Z_rev  (cytosol)

3457. enzymeForm_TAGAH16018111Z1845Z9Z12Z15Z_cplx_x(374)
   1.11825 cplx_x(374) -> enzyme_TAGAH16018111Z1845Z9Z12Z15Z  (cytosol)

3458. enzymeForm_TAGAH16018111Z1845Z9Z12Z15Z_rev_cplx_x(374)
   1.11825 cplx_x(374) -> enzyme_TAGAH16018111Z1845Z9Z12Z15Z_rev  (cytosol)

3459. enzymeForm_TAGAH1601819Z160_cplx_x(374)
   1.11825 cplx_x(374) -> enzyme_TAGAH1601819Z160  (cytosol)

3460. enzymeForm_TAGAH1601819Z160_rev_cplx_x(374)
   1.11825 cplx_x(374) -> enzyme_TAGAH1601819Z160_rev  (cytosol)

3461. enzymeForm_TAGAH1601819Z180_cplx_x(374)
   1.11825 cplx_x(374) -> enzyme_TAGAH1601819Z180  (cytosol)

3462. enzymeForm_TAGAH1601819Z180_rev_cplx_x(374)
   1.11825 cplx_x(374) -> enzyme_TAGAH1601819Z180_rev  (cytosol)

3463. enzymeForm_TAGAH1601819Z18111Z_cplx_x(374)
   1.11825 cplx_x(374) -> enzyme_TAGAH1601819Z18111Z  (cytosol)

3464. enzymeForm_TAGAH1601819Z18111Z_rev_cplx_x(374)
   1.11825 cplx_x(374) -> enzyme_TAGAH1601819Z18111Z_rev  (cytosol)

3465. enzymeForm_TAGAH1601819Z1819Z_cplx_x(374)
   1.11825 cplx_x(374) -> enzyme_TAGAH1601819Z1819Z  (cytosol)

3466. enzymeForm_TAGAH1601819Z1819Z_rev_cplx_x(374)
   1.11825 cplx_x(374) -> enzyme_TAGAH1601819Z1819Z_rev  (cytosol)

3467. enzymeForm_TAGAH1601819Z1835Z9Z12Z_cplx_x(374)
   1.11825 cplx_x(374) -> enzyme_TAGAH1601819Z1835Z9Z12Z  (cytosol)

3468. enzymeForm_TAGAH1601819Z1835Z9Z12Z_rev_cplx_x(374)
   1.11825 cplx_x(374) -> enzyme_TAGAH1601819Z1835Z9Z12Z_rev  (cytosol)

3469. enzymeForm_TAGAH1601819Z1845Z9Z12Z15Z_cplx_x(374)
   1.11825 cplx_x(374) -> enzyme_TAGAH1601819Z1845Z9Z12Z15Z  (cytosol)

3470. enzymeForm_TAGAH1601819Z1845Z9Z12Z15Z_rev_cplx_x(374)
   1.11825 cplx_x(374) -> enzyme_TAGAH1601819Z1845Z9Z12Z15Z_rev  (cytosol)

3471. enzymeForm_TAGAH1801819Z160_cplx_x(374)
   1.11825 cplx_x(374) -> enzyme_TAGAH1801819Z160  (cytosol)

3472. enzymeForm_TAGAH1801819Z160_rev_cplx_x(374)
   1.11825 cplx_x(374) -> enzyme_TAGAH1801819Z160_rev  (cytosol)

3473. enzymeForm_TAGAH1801819Z180_cplx_x(374)
   1.11825 cplx_x(374) -> enzyme_TAGAH1801819Z180  (cytosol)

3474. enzymeForm_TAGAH1801819Z180_rev_cplx_x(374)
   1.11825 cplx_x(374) -> enzyme_TAGAH1801819Z180_rev  (cytosol)

3475. enzymeForm_TAGAH1801819Z18111Z_cplx_x(374)
   1.11825 cplx_x(374) -> enzyme_TAGAH1801819Z18111Z  (cytosol)

3476. enzymeForm_TAGAH1801819Z18111Z_rev_cplx_x(374)
   1.11825 cplx_x(374) -> enzyme_TAGAH1801819Z18111Z_rev  (cytosol)

3477. enzymeForm_TAGAH1801819Z1819Z_cplx_x(374)
   1.11825 cplx_x(374) -> enzyme_TAGAH1801819Z1819Z  (cytosol)

3478. enzymeForm_TAGAH1801819Z1819Z_rev_cplx_x(374)
   1.11825 cplx_x(374) -> enzyme_TAGAH1801819Z1819Z_rev  (cytosol)

3479. enzymeForm_TAGAH1801819Z1835Z9Z12Z_cplx_x(374)
   1.11825 cplx_x(374) -> enzyme_TAGAH1801819Z1835Z9Z12Z  (cytosol)

3480. enzymeForm_TAGAH1801819Z1835Z9Z12Z_rev_cplx_x(374)
   1.11825 cplx_x(374) -> enzyme_TAGAH1801819Z1835Z9Z12Z_rev  (cytosol)

3481. enzymeForm_TAGAH1801819Z1845Z9Z12Z15Z_cplx_x(374)
   1.11825 cplx_x(374) -> enzyme_TAGAH1801819Z1845Z9Z12Z15Z  (cytosol)

3482. enzymeForm_TAGAH1801819Z1845Z9Z12Z15Z_rev_cplx_x(374)
   1.11825 cplx_x(374) -> enzyme_TAGAH1801819Z1845Z9Z12Z15Z_rev  (cytosol)

3483. cplxForm_x(378)
   protein_Cre17.g698600 -> cplx_x(378)  (cytosol)

3484. enzymeForm_DAGAH16018111Z_cplx_x(378)
   1.13254 cplx_x(378) -> enzyme_DAGAH16018111Z  (cytosol)

3485. enzymeForm_DAGAH16018111Z_rev_cplx_x(378)
   1.13254 cplx_x(378) -> enzyme_DAGAH16018111Z_rev  (cytosol)

3486. enzymeForm_DAGAH1601819Z_cplx_x(378)
   1.13254 cplx_x(378) -> enzyme_DAGAH1601819Z  (cytosol)

3487. enzymeForm_DAGAH1601819Z_rev_cplx_x(378)
   1.13254 cplx_x(378) -> enzyme_DAGAH1601819Z_rev  (cytosol)

3488. enzymeForm_DAGAH1801819Z_cplx_x(378)
   1.13254 cplx_x(378) -> enzyme_DAGAH1801819Z  (cytosol)